De Novo Triacylglycerol Biosynthesis TG(18:2(9Z,12Z)/20:4(5Z,8Z,11Z,14Z)/22:0) (SMP0066782, PW067792)

Organism: Mus musculus
Category: Metabolite Pathway / Metabolic

Summary
A triglyceride (TG, triacylglycerol, TAG, or triacylglyceride) is an ester derived from glycerol and three fatty acids. Triglycerides are the main constituents of body fat in humans and other animals, as well as vegetable fat. They are also present in the blood to enable the bidirectional transference of adipose fat and blood glucose from the liver, and are a major component of human skin oils (Wikipedia). De novo biosynthesis of triglycerides is also known as the phosphatidic acid pathway, and it is mainly associated with the liver and adipose tissue. All membrane-localized enzymes are coloured dark green in the image. First, dihydroxyacetone phosphate (or glycerone phosphate) from glycolysis is used by the cytosolic enzyme glycerol-3-phosphate dehydrogenase [NAD(+)] to synthesize sn-glycerol 3-phosphate. Second, the mitochondrial outer membrane enzyme glycerol-3-phosphate acyltransferase esterifies an acyl-group to the sn-1 position of sn-glycerol 3-phosphate to form 1-acyl-sn-glycerol 3-phosphate (lysophosphatidic acid or LPA). The next three steps are localized to the endoplasmic reticulum membrane. The enzyme 1-acyl-sn-glycerol-3-phosphate acyltransferase converts LPA into phosphatidic acid (1,2-diacyl-sn-glycerol 3-phosphate) by esterifying an acyl-group to the sn-2 position of the glycerol backbone. Next, magnesium-dependent phosphatidate phosphatase catalyzes the conversion of phosphatidic acid into diacylglycerol. Last, the enzyme diacylglycerol O-acyltransferase synthesizes triacylglycerol from diacylglycerol and a fatty acyl-CoA.

Steps
1. NADH + Dihydroxyacetone phosphate + Hydrogen Ion => NAD + Glycerol 3-phosphate; enzyme: Glycerol-3-phosphate dehydrogenase [NAD(+)], cytoplasmic (Gpd1)
2. Linoleoyl-CoA + Glycerol 3-phosphate => Coenzyme A + LPA(18:2(9Z,12Z)/0:0); enzyme: Glycerol-3-phosphate acyltransferase 1, mitochondrial (Gpam)
3. Transport: LPA(18:2(9Z,12Z)/0:0) [Mitochondrial Outer Membrane] => LPA(18:2(9Z,12Z)/0:0) [Endoplasmic Reticulum Membrane]
4. Arachidonyl-CoA + LPA(18:2(9Z,12Z)/0:0) => Coenzyme A + PA(18:2(9Z,12Z)/20:4(5Z,8Z,11Z,14Z)); enzyme: 1-acyl-sn-glycerol-3-phosphate acyltransferase beta (Agpat2)
5. Water + PA(18:2(9Z,12Z)/20:4(5Z,8Z,11Z,14Z)) => DG(18:2(9Z,12Z)/20:4(5Z,8Z,11Z,14Z)/0:0) + Phosphate; enzyme: Phosphatidate phosphatase LPIN1 (Lpin1)
6. DG(18:2(9Z,12Z)/20:4(5Z,8Z,11Z,14Z)/0:0) + Docosanoyl-CoA => Coenzyme A + TG(18:2(9Z,12Z)/20:4(5Z,8Z,11Z,14Z)/22:0); enzyme: Diacylglycerol O-acyltransferase 1 (Dgat1)

Linked pathways
Glycolysis via Dihydroxyacetone phosphate

Proteins
Diacylglycerol O-acyltransferase 1 (Dgat1, Q9Z2A7); Glycerol-3-phosphate acyltransferase 1, mitochondrial (Gpam, Q61586); Phosphatidate phosphatase LPIN1 (Lpin1, Q91ZP3); 1-acyl-sn-glycerol-3-phosphate acyltransferase beta (Agpat2, Q8K3K7); Glycerol-3-phosphate dehydrogenase [NAD(+)], cytoplasmic (Gpd1, P13707)

Metabolites
Arachidonyl-CoA; Coenzyme A; DG(18:2(9Z,12Z)/20:4(5Z,8Z,11Z,14Z)/0:0); Dihydroxyacetone phosphate; Docosanoyl-CoA; Glycerol 3-phosphate; Hydrogen Ion; LPA(18:2(9Z,12Z)/0:0); Linoleoyl-CoA; NAD; NADH; PA(18:2(9Z,12Z)/20:4(5Z,8Z,11Z,14Z)); Phosphate; TG(18:2(9Z,12Z)/20:4(5Z,8Z,11Z,14Z)/22:0); Water

References
PMID 8944226, PMID 3027100, PMID 3755721, PMID 3015943, PMID 11792863, PMID 11138012, PMID 16141072